2702.191 (emmamglass/Gardnerella_Pangenome): Valine, leucine and isoleucine degradation
Organism: Gardnerella vaginalis
4 reactions and 3 genes.
The model file names no subsystems; reactions are grouped by the subsystem or pathway that their identifiers have in BiGG, VMH, KEGG or MetaCyc, so a group may be only a fragment of its pathway.
Identifiers like gvg:HMPREF0421_20722 are KEGG genes, often of other species, which seem to stand in for this genome's matching genes.

reaction | equation | compartment | EC | gene rule | PMID
rxn38055_c: Valine Transaminase | 2-Oxoglutarate + L-Valine ⇌ L-Glutamate + 3-Methyl-2-oxobutanoate | cytosol | 2.6.1.42, 2.6.1.6 | gvg:HMPREF0421_20722 | -
rxn38053_c: Isoleucine Transaminase | L-Isoleucine + 2-Oxoglutarate ⇌ 3MOP + L-Glutamate | cytosol | 2.6.1.42 | gvg:HMPREF0421_20722 | -
rxn38054_c: BRANCHED-CHAINAMINOTRANSFERLEU-RXN | L-Leucine + 2-Oxoglutarate ⇌ 4MOP + L-Glutamate | cytosol | 2.6.1.42, 2.6.1.6, 2.6.1.67 | gvg:HMPREF0421_20722 | -
rxn20619_c: Propionyl-Coa Carboxylase | ATP + Propionyl-CoA + H2CO3 → D-methylmalonyl-CoA + ADP + Phosphate + H+ | cytosol | 6.4.1.3 | gvg:HMPREF0421_21230 or gvh:HMPREF9231_0304 | -